One subsystem of GCA_900537995.1 (dienerlab/2026_strain_course), a genome-scale metabolic model of an organism or community that the file does not name: 3 reactions and 2 genes.

- H2O + NAD + AIR → 4 H+ + NADH + 2 Formate + 4-Amino-5-phosphomethyl-2-methylpyrimidine in the cytosol. 4-amino-2-methyl-5-phosphomethylpyrimidine synthetase (EC 4.1.99.17), encoded by LR027880_1_3059.
- H+ + ATP + 4-Amino-5-phosphomethyl-2-methylpyrimidine ⇌ ADP + 4-Amino-2-methyl-5-diphosphomethylpyrimidine in the cytosol. ATP:4-amino-2-methyl-5-phosphomethylpyrimidine phosphotransferase (EC 2.7.4.7), encoded by LR027880_1_1524.
- S-Adenosyl-L-methionine + AIR → 2 H+ + L-Methionine + Formate + 4-Amino-5-phosphomethyl-2-methylpyrimidine + 5'-Deoxyadenosine + CO in the cytosol. thiC (gene name) (EC 4.1.99.17), encoded by LR027880_1_3059.

Subsystem: 4-amino-2-methyl-5-diphosphomethylpyrimidine biosynthesis